Water-water cycle in an organism or community that the file does not name (part 157 of 206)
Subsystem of Model Exported from COBRA Toolbox (emilpaulitz/PCM), a genome-scale metabolic model of an organism or community that the file does not name. It holds 4779 reactions and 70 genes.

3623. photosystem II, EC 1.10.3.9
   2 H2O, water [chloroplast] + 4 H+, proton [chloroplast] + 4 Photon [chloroplast] + 2 Plastoquinone-9 [chloroplast] + 0.00847227 prot_G00024 [chloroplast] + 0.00585607 prot_G00137 [chloroplast] + 0.00852701 prot_G00232 [chloroplast] + 0.0043989 prot_G00284 [chloroplast] + 0.00411388 prot_G00503 [chloroplast] + 0.00354605 prot_G00579 [chloroplast] + 0.00334461 prot_G00816 [chloroplast] + 0.00721216 prot_G01079 [chloroplast] + 0.0106338 prot_G01365 [chloroplast] + 0.0170967 prot_G01673 [chloroplast] + 0.0266649 prot_G01698 [chloroplast] + 0.0118793 prot_G01761 [chloroplast] + 0.0033811 prot_G01765 [chloroplast] + 0.0144323 prot_P56761 [chloroplast] + 0.00342562 prot_P56779 [chloroplast] + 0.00150243 prot_P56781 [chloroplast] + 0.0025454 prot_P56782 [chloroplast] + 0.00239724 prot_P56790 [chloroplast] + 0.00163125 prot_P60129 [chloroplast] + 0.00139477 prot_P61839 [chloroplast] + 0.00161446 prot_P62095 [chloroplast] + 0.00152104 prot_P62100 [chloroplast] + 0.00138054 prot_P62109 [chloroplast] + 0.00172321 prot_P62113 [chloroplast] => O2, oxygen [chloroplast] + 4 H+, proton [thylakoidLumen] + 2 Plastoquinol-9 [chloroplast]
   Genes: ATTanz_1_CG10540 and ATTanz_1_CG11250 and ATTanz_1_CG11360 and ATTanz_1_CG12230 and ATTanz_1_1G15490 and ATTanz_1_1G42390 and ATTanz_1_1G59910 and ATTanz_1_1G70640 and ATTanz_1_2G14190 and ATTanz_1_2G29960 and ATTanz_1_3G30260 and ATTanz_1_4G28350 and ATTanz_1_5G66040 and AtCg00070 and AtCg00080 and AtCg00220 and AtCg00270 and AtCg00300 and AtCg00550 and AtCg00560 and AtCg00570 and AtCg00580 and AtCg00690 and AtCg00700

3624. photosystem II, EC 1.10.3.9
   2 H2O, water [chloroplast] + 4 H+, proton [chloroplast] + 4 Photon [chloroplast] + 2 Plastoquinone-9 [chloroplast] + 0.00847227 prot_G00024 [chloroplast] + 0.00585607 prot_G00137 [chloroplast] + 0.00852701 prot_G00232 [chloroplast] + 0.0043989 prot_G00284 [chloroplast] + 0.00411388 prot_G00503 [chloroplast] + 0.00354605 prot_G00579 [chloroplast] + 0.00334461 prot_G00816 [chloroplast] + 0.00721216 prot_G01079 [chloroplast] + 0.0106338 prot_G01365 [chloroplast] + 0.0118793 prot_G01575 [chloroplast] + 0.0266649 prot_G01698 [chloroplast] + 0.0033811 prot_G01765 [chloroplast] + 0.0167511 prot_G01767 [chloroplast] + 0.0144323 prot_P56761 [chloroplast] + 0.00342562 prot_P56779 [chloroplast] + 0.00150243 prot_P56781 [chloroplast] + 0.0025454 prot_P56782 [chloroplast] + 0.00239724 prot_P56790 [chloroplast] + 0.00163125 prot_P60129 [chloroplast] + 0.00139477 prot_P61839 [chloroplast] + 0.00161446 prot_P62095 [chloroplast] + 0.00152104 prot_P62100 [chloroplast] + 0.00138054 prot_P62109 [chloroplast] + 0.00172321 prot_P62113 [chloroplast] => O2, oxygen [chloroplast] + 4 H+, proton [thylakoidLumen] + 2 Plastoquinol-9 [chloroplast]
   Genes: ATTanz_1_CG10110 and ATTanz_1_CG10540 and ATTanz_1_CG11350 and ATTanz_1_CG11360 and ATTanz_1_1G15490 and ATTanz_1_1G42390 and ATTanz_1_1G59910 and ATTanz_1_1G70640 and ATTanz_1_2G14190 and ATTanz_1_2G29960 and ATTanz_1_3G30260 and ATTanz_1_4G28350 and ATTanz_1_5G66040 and AtCg00070 and AtCg00080 and AtCg00220 and AtCg00270 and AtCg00300 and AtCg00550 and AtCg00560 and AtCg00570 and AtCg00580 and AtCg00690 and AtCg00700

3625. photosystem II, EC 1.10.3.9
   2 H2O, water [chloroplast] + 4 H+, proton [chloroplast] + 4 Photon [chloroplast] + 2 Plastoquinone-9 [chloroplast] + 0.00847227 prot_G00024 [chloroplast] + 0.00585607 prot_G00137 [chloroplast] + 0.00852701 prot_G00232 [chloroplast] + 0.0043989 prot_G00284 [chloroplast] + 0.00411388 prot_G00503 [chloroplast] + 0.00354605 prot_G00579 [chloroplast] + 0.0105973 prot_G00800 [chloroplast] + 0.00334461 prot_G00816 [chloroplast] + 0.00747528 prot_G01199 [chloroplast] + 0.0118793 prot_G01575 [chloroplast] + 0.0266649 prot_G01619 [chloroplast] + 0.0033811 prot_G01664 [chloroplast] + 0.0170967 prot_G01673 [chloroplast] + 0.0144323 prot_P56761 [chloroplast] + 0.00342562 prot_P56779 [chloroplast] + 0.00150243 prot_P56781 [chloroplast] + 0.0025454 prot_P56782 [chloroplast] + 0.00239724 prot_P56790 [chloroplast] + 0.00163125 prot_P60129 [chloroplast] + 0.00139477 prot_P61839 [chloroplast] + 0.00161446 prot_P62095 [chloroplast] + 0.00152104 prot_P62100 [chloroplast] + 0.00138054 prot_P62109 [chloroplast] + 0.00172321 prot_P62113 [chloroplast] => O2, oxygen [chloroplast] + 4 H+, proton [thylakoidLumen] + 2 Plastoquinol-9 [chloroplast]
   Genes: ATTanz_1_CG10110 and ATTanz_1_CG10500 and ATTanz_1_CG11250 and ATTanz_1_CG11260 and ATTanz_1_1G15490 and ATTanz_1_1G42390 and ATTanz_1_1G59910 and ATTanz_1_1G70640 and ATTanz_1_2G14190 and ATTanz_1_2G29960 and ATTanz_1_3G30260 and ATTanz_1_3G46540 and ATTanz_1_4G14150 and AtCg00070 and AtCg00080 and AtCg00220 and AtCg00270 and AtCg00300 and AtCg00550 and AtCg00560 and AtCg00570 and AtCg00580 and AtCg00690 and AtCg00700

3626. photosystem II, EC 1.10.3.9
   2 H2O, water [chloroplast] + 4 H+, proton [chloroplast] + 4 Photon [chloroplast] + 2 Plastoquinone-9 [chloroplast] + 0.00847227 prot_G00024 [chloroplast] + 0.00585607 prot_G00137 [chloroplast] + 0.00852701 prot_G00232 [chloroplast] + 0.0043989 prot_G00284 [chloroplast] + 0.00411388 prot_G00503 [chloroplast] + 0.00354605 prot_G00579 [chloroplast] + 0.0105973 prot_G00800 [chloroplast] + 0.00334461 prot_G00816 [chloroplast] + 0.00747528 prot_G01199 [chloroplast] + 0.0118793 prot_G01575 [chloroplast] + 0.0266649 prot_G01619 [chloroplast] + 0.0033811 prot_G01740 [chloroplast] + 0.0167511 prot_G01767 [chloroplast] + 0.0144323 prot_P56761 [chloroplast] + 0.00342562 prot_P56779 [chloroplast] + 0.00150243 prot_P56781 [chloroplast] + 0.0025454 prot_P56782 [chloroplast] + 0.00239724 prot_P56790 [chloroplast] + 0.00163125 prot_P60129 [chloroplast] + 0.00139477 prot_P61839 [chloroplast] + 0.00161446 prot_P62095 [chloroplast] + 0.00152104 prot_P62100 [chloroplast] + 0.00138054 prot_P62109 [chloroplast] + 0.00172321 prot_P62113 [chloroplast] => O2, oxygen [chloroplast] + 4 H+, proton [thylakoidLumen] + 2 Plastoquinol-9 [chloroplast]
   Genes: ATTanz_1_CG10110 and ATTanz_1_CG10500 and ATTanz_1_CG11160 and ATTanz_1_CG11350 and ATTanz_1_1G15490 and ATTanz_1_1G42390 and ATTanz_1_1G59910 and ATTanz_1_1G70640 and ATTanz_1_2G14190 and ATTanz_1_2G29960 and ATTanz_1_3G30260 and ATTanz_1_3G46540 and ATTanz_1_4G14150 and AtCg00070 and AtCg00080 and AtCg00220 and AtCg00270 and AtCg00300 and AtCg00550 and AtCg00560 and AtCg00570 and AtCg00580 and AtCg00690 and AtCg00700

3627. photosystem II, EC 1.10.3.9
   2 H2O, water [chloroplast] + 4 H+, proton [chloroplast] + 4 Photon [chloroplast] + 2 Plastoquinone-9 [chloroplast] + 0.00847227 prot_G00024 [chloroplast] + 0.00585607 prot_G00137 [chloroplast] + 0.00852701 prot_G00232 [chloroplast] + 0.0043989 prot_G00284 [chloroplast] + 0.00411388 prot_G00503 [chloroplast] + 0.00354605 prot_G00579 [chloroplast] + 0.0105973 prot_G00800 [chloroplast] + 0.00334461 prot_G00816 [chloroplast] + 0.00747528 prot_G01199 [chloroplast] + 0.0118793 prot_G01575 [chloroplast] + 0.0266649 prot_G01619 [chloroplast] + 0.0170967 prot_G01717 [chloroplast] + 0.0033811 prot_G01765 [chloroplast] + 0.0144323 prot_P56761 [chloroplast] + 0.00342562 prot_P56779 [chloroplast] + 0.00150243 prot_P56781 [chloroplast] + 0.0025454 prot_P56782 [chloroplast] + 0.00239724 prot_P56790 [chloroplast] + 0.00163125 prot_P60129 [chloroplast] + 0.00139477 prot_P61839 [chloroplast] + 0.00161446 prot_P62095 [chloroplast] + 0.00152104 prot_P62100 [chloroplast] + 0.00138054 prot_P62109 [chloroplast] + 0.00172321 prot_P62113 [chloroplast] => O2, oxygen [chloroplast] + 4 H+, proton [thylakoidLumen] + 2 Plastoquinol-9 [chloroplast]
   Genes: ATTanz_1_CG10110 and ATTanz_1_CG10500 and ATTanz_1_CG11150 and ATTanz_1_CG11360 and ATTanz_1_1G15490 and ATTanz_1_1G42390 and ATTanz_1_1G59910 and ATTanz_1_1G70640 and ATTanz_1_2G14190 and ATTanz_1_2G29960 and ATTanz_1_3G30260 and ATTanz_1_3G46540 and ATTanz_1_4G14150 and AtCg00070 and AtCg00080 and AtCg00220 and AtCg00270 and AtCg00300 and AtCg00550 and AtCg00560 and AtCg00570 and AtCg00580 and AtCg00690 and AtCg00700

3628. photosystem II, EC 1.10.3.9
   2 H2O, water [chloroplast] + 4 H+, proton [chloroplast] + 4 Photon [chloroplast] + 2 Plastoquinone-9 [chloroplast] + 0.00847227 prot_G00024 [chloroplast] + 0.00585607 prot_G00137 [chloroplast] + 0.00852701 prot_G00232 [chloroplast] + 0.0043989 prot_G00284 [chloroplast] + 0.00411388 prot_G00503 [chloroplast] + 0.00354605 prot_G00579 [chloroplast] + 0.0105973 prot_G00800 [chloroplast] + 0.00334461 prot_G00816 [chloroplast] + 0.00747528 prot_G01199 [chloroplast] + 0.0033811 prot_G01636 [chloroplast] + 0.0266649 prot_G01696 [chloroplast] + 0.0118793 prot_G01726 [chloroplast] + 0.0170967 prot_G01731 [chloroplast] + 0.0144323 prot_P56761 [chloroplast] + 0.00342562 prot_P56779 [chloroplast] + 0.00150243 prot_P56781 [chloroplast] + 0.0025454 prot_P56782 [chloroplast] + 0.00239724 prot_P56790 [chloroplast] + 0.00163125 prot_P60129 [chloroplast] + 0.00139477 prot_P61839 [chloroplast] + 0.00161446 prot_P62095 [chloroplast] + 0.00152104 prot_P62100 [chloroplast] + 0.00138054 prot_P62109 [chloroplast] + 0.00172321 prot_P62113 [chloroplast] => O2, oxygen [chloroplast] + 4 H+, proton [thylakoidLumen] + 2 Plastoquinol-9 [chloroplast]
   Genes: ATTanz_1_CG10040 and ATTanz_1_CG10590 and ATTanz_1_CG11040 and ATTanz_1_CG11450 and ATTanz_1_1G15490 and ATTanz_1_1G42390 and ATTanz_1_1G59910 and ATTanz_1_1G70640 and ATTanz_1_2G14190 and ATTanz_1_2G29960 and ATTanz_1_3G30260 and ATTanz_1_3G46540 and ATTanz_1_4G14150 and AtCg00070 and AtCg00080 and AtCg00220 and AtCg00270 and AtCg00300 and AtCg00550 and AtCg00560 and AtCg00570 and AtCg00580 and AtCg00690 and AtCg00700

3629. photosystem II, EC 1.10.3.9
   2 H2O, water [chloroplast] + 4 H+, proton [chloroplast] + 4 Photon [chloroplast] + 2 Plastoquinone-9 [chloroplast] + 0.00847227 prot_G00024 [chloroplast] + 0.00585607 prot_G00137 [chloroplast] + 0.00852701 prot_G00232 [chloroplast] + 0.0043989 prot_G00284 [chloroplast] + 0.00411388 prot_G00503 [chloroplast] + 0.00354605 prot_G00579 [chloroplast] + 0.0105973 prot_G00800 [chloroplast] + 0.00334461 prot_G00816 [chloroplast] + 0.00747528 prot_G01199 [chloroplast] + 0.0170967 prot_G01601 [chloroplast] + 0.0266649 prot_G01696 [chloroplast] + 0.0033811 prot_G01722 [chloroplast] + 0.0118793 prot_G01726 [chloroplast] + 0.0144323 prot_P56761 [chloroplast] + 0.00342562 prot_P56779 [chloroplast] + 0.00150243 prot_P56781 [chloroplast] + 0.0025454 prot_P56782 [chloroplast] + 0.00239724 prot_P56790 [chloroplast] + 0.00163125 prot_P60129 [chloroplast] + 0.00139477 prot_P61839 [chloroplast] + 0.00161446 prot_P62095 [chloroplast] + 0.00152104 prot_P62100 [chloroplast] + 0.00138054 prot_P62109 [chloroplast] + 0.00172321 prot_P62113 [chloroplast] => O2, oxygen [chloroplast] + 4 H+, proton [thylakoidLumen] + 2 Plastoquinol-9 [chloroplast]
   Genes: ATTanz_1_CG10040 and ATTanz_1_CG10590 and ATTanz_1_CG11030 and ATTanz_1_CG11460 and ATTanz_1_1G15490 and ATTanz_1_1G42390 and ATTanz_1_1G59910 and ATTanz_1_1G70640 and ATTanz_1_2G14190 and ATTanz_1_2G29960 and ATTanz_1_3G30260 and ATTanz_1_3G46540 and ATTanz_1_4G14150 and AtCg00070 and AtCg00080 and AtCg00220 and AtCg00270 and AtCg00300 and AtCg00550 and AtCg00560 and AtCg00570 and AtCg00580 and AtCg00690 and AtCg00700

3630. photosystem II, EC 1.10.3.9
   2 H2O, water [chloroplast] + 4 H+, proton [chloroplast] + 4 Photon [chloroplast] + 2 Plastoquinone-9 [chloroplast] + 0.00847227 prot_G00024 [chloroplast] + 0.00585607 prot_G00137 [chloroplast] + 0.00852701 prot_G00232 [chloroplast] + 0.0043989 prot_G00284 [chloroplast] + 0.00411388 prot_G00503 [chloroplast] + 0.00354605 prot_G00579 [chloroplast] + 0.0105973 prot_G00800 [chloroplast] + 0.00334461 prot_G00816 [chloroplast] + 0.00747528 prot_G01199 [chloroplast] + 0.0118793 prot_G01589 [chloroplast] + 0.0266649 prot_G01619 [chloroplast] + 0.0170967 prot_G01717 [chloroplast] + 0.0033811 prot_G01740 [chloroplast] + 0.0144323 prot_P56761 [chloroplast] + 0.00342562 prot_P56779 [chloroplast] + 0.00150243 prot_P56781 [chloroplast] + 0.0025454 prot_P56782 [chloroplast] + 0.00239724 prot_P56790 [chloroplast] + 0.00163125 prot_P60129 [chloroplast] + 0.00139477 prot_P61839 [chloroplast] + 0.00161446 prot_P62095 [chloroplast] + 0.00152104 prot_P62100 [chloroplast] + 0.00138054 prot_P62109 [chloroplast] + 0.00172321 prot_P62113 [chloroplast] => O2, oxygen [chloroplast] + 4 H+, proton [thylakoidLumen] + 2 Plastoquinol-9 [chloroplast]
   Genes: ATTanz_1_CG10300 and ATTanz_1_CG10500 and ATTanz_1_CG11150 and ATTanz_1_CG11160 and ATTanz_1_1G15490 and ATTanz_1_1G42390 and ATTanz_1_1G59910 and ATTanz_1_1G70640 and ATTanz_1_2G14190 and ATTanz_1_2G29960 and ATTanz_1_3G30260 and ATTanz_1_3G46540 and ATTanz_1_4G14150 and AtCg00070 and AtCg00080 and AtCg00220 and AtCg00270 and AtCg00300 and AtCg00550 and AtCg00560 and AtCg00570 and AtCg00580 and AtCg00690 and AtCg00700

3631. photosystem II, EC 1.10.3.9
   2 H2O, water [chloroplast] + 4 H+, proton [chloroplast] + 4 Photon [chloroplast] + 2 Plastoquinone-9 [chloroplast] + 0.00847227 prot_G00024 [chloroplast] + 0.00585607 prot_G00137 [chloroplast] + 0.00852701 prot_G00232 [chloroplast] + 0.0043989 prot_G00284 [chloroplast] + 0.00411388 prot_G00503 [chloroplast] + 0.00354605 prot_G00579 [chloroplast] + 0.0105973 prot_G00800 [chloroplast] + 0.00334461 prot_G00816 [chloroplast] + 0.00747528 prot_G01199 [chloroplast] + 0.0033811 prot_G01636 [chloroplast] + 0.0118793 prot_G01706 [chloroplast] + 0.0170967 prot_G01731 [chloroplast] + 0.014829 prot_G01779 [chloroplast] + 0.0144323 prot_P56761 [chloroplast] + 0.00342562 prot_P56779 [chloroplast] + 0.00150243 prot_P56781 [chloroplast] + 0.0025454 prot_P56782 [chloroplast] + 0.00239724 prot_P56790 [chloroplast] + 0.00163125 prot_P60129 [chloroplast] + 0.00139477 prot_P61839 [chloroplast] + 0.00161446 prot_P62095 [chloroplast] + 0.00152104 prot_P62100 [chloroplast] + 0.00138054 prot_P62109 [chloroplast] + 0.00172321 prot_P62113 [chloroplast] => O2, oxygen [chloroplast] + 4 H+, proton [thylakoidLumen] + 2 Plastoquinol-9 [chloroplast]
   Genes: ATTanz_1_CG10190 and ATTanz_1_CG10430 and ATTanz_1_CG11040 and ATTanz_1_CG11450 and ATTanz_1_1G15490 and ATTanz_1_1G42390 and ATTanz_1_1G59910 and ATTanz_1_1G70640 and ATTanz_1_2G14190 and ATTanz_1_2G29960 and ATTanz_1_3G30260 and ATTanz_1_3G46540 and ATTanz_1_4G14150 and AtCg00070 and AtCg00080 and AtCg00220 and AtCg00270 and AtCg00300 and AtCg00550 and AtCg00560 and AtCg00570 and AtCg00580 and AtCg00690 and AtCg00700

3632. photosystem II, EC 1.10.3.9
   2 H2O, water [chloroplast] + 4 H+, proton [chloroplast] + 4 Photon [chloroplast] + 2 Plastoquinone-9 [chloroplast] + 0.00847227 prot_G00024 [chloroplast] + 0.00585607 prot_G00137 [chloroplast] + 0.00852701 prot_G00232 [chloroplast] + 0.0043989 prot_G00284 [chloroplast] + 0.00411388 prot_G00503 [chloroplast] + 0.00354605 prot_G00579 [chloroplast] + 0.0105973 prot_G00800 [chloroplast] + 0.00334461 prot_G00816 [chloroplast] + 0.00747528 prot_G01199 [chloroplast] + 0.0170967 prot_G01601 [chloroplast] + 0.0118793 prot_G01706 [chloroplast] + 0.0033811 prot_G01722 [chloroplast] + 0.014829 prot_G01779 [chloroplast] + 0.0144323 prot_P56761 [chloroplast] + 0.00342562 prot_P56779 [chloroplast] + 0.00150243 prot_P56781 [chloroplast] + 0.0025454 prot_P56782 [chloroplast] + 0.00239724 prot_P56790 [chloroplast] + 0.00163125 prot_P60129 [chloroplast] + 0.00139477 prot_P61839 [chloroplast] + 0.00161446 prot_P62095 [chloroplast] + 0.00152104 prot_P62100 [chloroplast] + 0.00138054 prot_P62109 [chloroplast] + 0.00172321 prot_P62113 [chloroplast] => O2, oxygen [chloroplast] + 4 H+, proton [thylakoidLumen] + 2 Plastoquinol-9 [chloroplast]
   Genes: ATTanz_1_CG10190 and ATTanz_1_CG10430 and ATTanz_1_CG11030 and ATTanz_1_CG11460 and ATTanz_1_1G15490 and ATTanz_1_1G42390 and ATTanz_1_1G59910 and ATTanz_1_1G70640 and ATTanz_1_2G14190 and ATTanz_1_2G29960 and ATTanz_1_3G30260 and ATTanz_1_3G46540 and ATTanz_1_4G14150 and AtCg00070 and AtCg00080 and AtCg00220 and AtCg00270 and AtCg00300 and AtCg00550 and AtCg00560 and AtCg00570 and AtCg00580 and AtCg00690 and AtCg00700

3633. photosystem II, EC 1.10.3.9
   2 H2O, water [chloroplast] + 4 H+, proton [chloroplast] + 4 Photon [chloroplast] + 2 Plastoquinone-9 [chloroplast] + 0.00847227 prot_G00024 [chloroplast] + 0.00585607 prot_G00137 [chloroplast] + 0.00852701 prot_G00232 [chloroplast] + 0.0043989 prot_G00284 [chloroplast] + 0.00411388 prot_G00503 [chloroplast] + 0.00354605 prot_G00579 [chloroplast] + 0.0105973 prot_G00800 [chloroplast] + 0.00334461 prot_G00816 [chloroplast] + 0.00747528 prot_G01199 [chloroplast] + 0.0118793 prot_G01575 [chloroplast] + 0.0170967 prot_G01673 [chloroplast] + 0.0266649 prot_G01696 [chloroplast] + 0.0033811 prot_G01740 [chloroplast] + 0.0144323 prot_P56761 [chloroplast] + 0.00342562 prot_P56779 [chloroplast] + 0.00150243 prot_P56781 [chloroplast] + 0.0025454 prot_P56782 [chloroplast] + 0.00239724 prot_P56790 [chloroplast] + 0.00163125 prot_P60129 [chloroplast] + 0.00139477 prot_P61839 [chloroplast] + 0.00161446 prot_P62095 [chloroplast] + 0.00152104 prot_P62100 [chloroplast] + 0.00138054 prot_P62109 [chloroplast] + 0.00172321 prot_P62113 [chloroplast] => O2, oxygen [chloroplast] + 4 H+, proton [thylakoidLumen] + 2 Plastoquinol-9 [chloroplast]
   Genes: ATTanz_1_CG10110 and ATTanz_1_CG10590 and ATTanz_1_CG11160 and ATTanz_1_CG11250 and ATTanz_1_1G15490 and ATTanz_1_1G42390 and ATTanz_1_1G59910 and ATTanz_1_1G70640 and ATTanz_1_2G14190 and ATTanz_1_2G29960 and ATTanz_1_3G30260 and ATTanz_1_3G46540 and ATTanz_1_4G14150 and AtCg00070 and AtCg00080 and AtCg00220 and AtCg00270 and AtCg00300 and AtCg00550 and AtCg00560 and AtCg00570 and AtCg00580 and AtCg00690 and AtCg00700

3634. photosystem II, EC 1.10.3.9
   2 H2O, water [chloroplast] + 4 H+, proton [chloroplast] + 4 Photon [chloroplast] + 2 Plastoquinone-9 [chloroplast] + 0.00847227 prot_G00024 [chloroplast] + 0.00585607 prot_G00137 [chloroplast] + 0.00852701 prot_G00232 [chloroplast] + 0.0043989 prot_G00284 [chloroplast] + 0.00411388 prot_G00503 [chloroplast] + 0.00354605 prot_G00579 [chloroplast] + 0.0105973 prot_G00800 [chloroplast] + 0.00334461 prot_G00816 [chloroplast] + 0.00747528 prot_G01199 [chloroplast] + 0.0118793 prot_G01575 [chloroplast] + 0.0033811 prot_G01664 [chloroplast] + 0.0266649 prot_G01696 [chloroplast] + 0.0170967 prot_G01717 [chloroplast] + 0.0144323 prot_P56761 [chloroplast] + 0.00342562 prot_P56779 [chloroplast] + 0.00150243 prot_P56781 [chloroplast] + 0.0025454 prot_P56782 [chloroplast] + 0.00239724 prot_P56790 [chloroplast] + 0.00163125 prot_P60129 [chloroplast] + 0.00139477 prot_P61839 [chloroplast] + 0.00161446 prot_P62095 [chloroplast] + 0.00152104 prot_P62100 [chloroplast] + 0.00138054 prot_P62109 [chloroplast] + 0.00172321 prot_P62113 [chloroplast] => O2, oxygen [chloroplast] + 4 H+, proton [thylakoidLumen] + 2 Plastoquinol-9 [chloroplast]
   Genes: ATTanz_1_CG10110 and ATTanz_1_CG10590 and ATTanz_1_CG11150 and ATTanz_1_CG11260 and ATTanz_1_1G15490 and ATTanz_1_1G42390 and ATTanz_1_1G59910 and ATTanz_1_1G70640 and ATTanz_1_2G14190 and ATTanz_1_2G29960 and ATTanz_1_3G30260 and ATTanz_1_3G46540 and ATTanz_1_4G14150 and AtCg00070 and AtCg00080 and AtCg00220 and AtCg00270 and AtCg00300 and AtCg00550 and AtCg00560 and AtCg00570 and AtCg00580 and AtCg00690 and AtCg00700

3635. photosystem II, EC 1.10.3.9
   2 H2O, water [chloroplast] + 4 H+, proton [chloroplast] + 4 Photon [chloroplast] + 2 Plastoquinone-9 [chloroplast] + 0.00847227 prot_G00024 [chloroplast] + 0.00585607 prot_G00137 [chloroplast] + 0.00852701 prot_G00232 [chloroplast] + 0.0043989 prot_G00284 [chloroplast] + 0.00411388 prot_G00503 [chloroplast] + 0.00354605 prot_G00579 [chloroplast] + 0.00334461 prot_G00816 [chloroplast] + 0.00721216 prot_G01079 [chloroplast] + 0.0106338 prot_G01365 [chloroplast] + 0.0118793 prot_G01575 [chloroplast] + 0.0033811 prot_G01664 [chloroplast] + 0.0266649 prot_G01698 [chloroplast] + 0.0170967 prot_G01731 [chloroplast] + 0.0144323 prot_P56761 [chloroplast] + 0.00342562 prot_P56779 [chloroplast] + 0.00150243 prot_P56781 [chloroplast] + 0.0025454 prot_P56782 [chloroplast] + 0.00239724 prot_P56790 [chloroplast] + 0.00163125 prot_P60129 [chloroplast] + 0.00139477 prot_P61839 [chloroplast] + 0.00161446 prot_P62095 [chloroplast] + 0.00152104 prot_P62100 [chloroplast] + 0.00138054 prot_P62109 [chloroplast] + 0.00172321 prot_P62113 [chloroplast] => O2, oxygen [chloroplast] + 4 H+, proton [thylakoidLumen] + 2 Plastoquinol-9 [chloroplast]
   Genes: ATTanz_1_CG10110 and ATTanz_1_CG10540 and ATTanz_1_CG11260 and ATTanz_1_CG11450 and ATTanz_1_1G15490 and ATTanz_1_1G42390 and ATTanz_1_1G59910 and ATTanz_1_1G70640 and ATTanz_1_2G14190 and ATTanz_1_2G29960 and ATTanz_1_3G30260 and ATTanz_1_4G28350 and ATTanz_1_5G66040 and AtCg00070 and AtCg00080 and AtCg00220 and AtCg00270 and AtCg00300 and AtCg00550 and AtCg00560 and AtCg00570 and AtCg00580 and AtCg00690 and AtCg00700

3636. photosystem II, EC 1.10.3.9
   2 H2O, water [chloroplast] + 4 H+, proton [chloroplast] + 4 Photon [chloroplast] + 2 Plastoquinone-9 [chloroplast] + 0.00847227 prot_G00024 [chloroplast] + 0.00585607 prot_G00137 [chloroplast] + 0.00852701 prot_G00232 [chloroplast] + 0.0043989 prot_G00284 [chloroplast] + 0.00411388 prot_G00503 [chloroplast] + 0.00354605 prot_G00579 [chloroplast] + 0.0105973 prot_G00800 [chloroplast] + 0.00334461 prot_G00816 [chloroplast] + 0.00747528 prot_G01199 [chloroplast] + 0.0118793 prot_G01575 [chloroplast] + 0.0266649 prot_G01619 [chloroplast] + 0.0170967 prot_G01639 [chloroplast] + 0.0033811 prot_G01684 [chloroplast] + 0.0144323 prot_P56761 [chloroplast] + 0.00342562 prot_P56779 [chloroplast] + 0.00150243 prot_P56781 [chloroplast] + 0.0025454 prot_P56782 [chloroplast] + 0.00239724 prot_P56790 [chloroplast] + 0.00163125 prot_P60129 [chloroplast] + 0.00139477 prot_P61839 [chloroplast] + 0.00161446 prot_P62095 [chloroplast] + 0.00152104 prot_P62100 [chloroplast] + 0.00138054 prot_P62109 [chloroplast] + 0.00172321 prot_P62113 [chloroplast] => O2, oxygen [chloroplast] + 4 H+, proton [thylakoidLumen] + 2 Plastoquinol-9 [chloroplast]
   Genes: ATTanz_1_CG10110 and ATTanz_1_CG10500 and ATTanz_1_CG10930 and ATTanz_1_CG11570 and ATTanz_1_1G15490 and ATTanz_1_1G42390 and ATTanz_1_1G59910 and ATTanz_1_1G70640 and ATTanz_1_2G14190 and ATTanz_1_2G29960 and ATTanz_1_3G30260 and ATTanz_1_3G46540 and ATTanz_1_4G14150 and AtCg00070 and AtCg00080 and AtCg00220 and AtCg00270 and AtCg00300 and AtCg00550 and AtCg00560 and AtCg00570 and AtCg00580 and AtCg00690 and AtCg00700

3637. photosystem II, EC 1.10.3.9
   2 H2O, water [chloroplast] + 4 H+, proton [chloroplast] + 4 Photon [chloroplast] + 2 Plastoquinone-9 [chloroplast] + 0.00847227 prot_G00024 [chloroplast] + 0.00585607 prot_G00137 [chloroplast] + 0.00852701 prot_G00232 [chloroplast] + 0.0043989 prot_G00284 [chloroplast] + 0.00411388 prot_G00503 [chloroplast] + 0.00354605 prot_G00579 [chloroplast] + 0.0105973 prot_G00800 [chloroplast] + 0.00334461 prot_G00816 [chloroplast] + 0.00747528 prot_G01199 [chloroplast] + 0.0106965 prot_G01588 [chloroplast] + 0.0170967 prot_G01717 [chloroplast] + 0.0033811 prot_G01740 [chloroplast] + 0.014829 prot_G01779 [chloroplast] + 0.0144323 prot_P56761 [chloroplast] + 0.00342562 prot_P56779 [chloroplast] + 0.00150243 prot_P56781 [chloroplast] + 0.0025454 prot_P56782 [chloroplast] + 0.00239724 prot_P56790 [chloroplast] + 0.00163125 prot_P60129 [chloroplast] + 0.00139477 prot_P61839 [chloroplast] + 0.00161446 prot_P62095 [chloroplast] + 0.00152104 prot_P62100 [chloroplast] + 0.00138054 prot_P62109 [chloroplast] + 0.00172321 prot_P62113 [chloroplast] => O2, oxygen [chloroplast] + 4 H+, proton [thylakoidLumen] + 2 Plastoquinol-9 [chloroplast]
   Genes: ATTanz_1_CG10360 and ATTanz_1_CG10430 and ATTanz_1_CG11150 and ATTanz_1_CG11160 and ATTanz_1_1G15490 and ATTanz_1_1G42390 and ATTanz_1_1G59910 and ATTanz_1_1G70640 and ATTanz_1_2G14190 and ATTanz_1_2G29960 and ATTanz_1_3G30260 and ATTanz_1_3G46540 and ATTanz_1_4G14150 and AtCg00070 and AtCg00080 and AtCg00220 and AtCg00270 and AtCg00300 and AtCg00550 and AtCg00560 and AtCg00570 and AtCg00580 and AtCg00690 and AtCg00700

3638. photosystem II, EC 1.10.3.9
   2 H2O, water [chloroplast] + 4 H+, proton [chloroplast] + 4 Photon [chloroplast] + 2 Plastoquinone-9 [chloroplast] + 0.00847227 prot_G00024 [chloroplast] + 0.00585607 prot_G00137 [chloroplast] + 0.00852701 prot_G00232 [chloroplast] + 0.0043989 prot_G00284 [chloroplast] + 0.00411388 prot_G00503 [chloroplast] + 0.00354605 prot_G00579 [chloroplast] + 0.0105973 prot_G00800 [chloroplast] + 0.00334461 prot_G00816 [chloroplast] + 0.00747528 prot_G01199 [chloroplast] + 0.0162694 prot_G01576 [chloroplast] + 0.0118793 prot_G01589 [chloroplast] + 0.0266649 prot_G01619 [chloroplast] + 0.0033811 prot_G01684 [chloroplast] + 0.0144323 prot_P56761 [chloroplast] + 0.00342562 prot_P56779 [chloroplast] + 0.00150243 prot_P56781 [chloroplast] + 0.0025454 prot_P56782 [chloroplast] + 0.00239724 prot_P56790 [chloroplast] + 0.00163125 prot_P60129 [chloroplast] + 0.00139477 prot_P61839 [chloroplast] + 0.00161446 prot_P62095 [chloroplast] + 0.00152104 prot_P62100 [chloroplast] + 0.00138054 prot_P62109 [chloroplast] + 0.00172321 prot_P62113 [chloroplast] => O2, oxygen [chloroplast] + 4 H+, proton [thylakoidLumen] + 2 Plastoquinol-9 [chloroplast]
   Genes: ATTanz_1_CG10300 and ATTanz_1_CG10500 and ATTanz_1_CG10730 and ATTanz_1_CG11570 and ATTanz_1_1G15490 and ATTanz_1_1G42390 and ATTanz_1_1G59910 and ATTanz_1_1G70640 and ATTanz_1_2G14190 and ATTanz_1_2G29960 and ATTanz_1_3G30260 and ATTanz_1_3G46540 and ATTanz_1_4G14150 and AtCg00070 and AtCg00080 and AtCg00220 and AtCg00270 and AtCg00300 and AtCg00550 and AtCg00560 and AtCg00570 and AtCg00580 and AtCg00690 and AtCg00700

3639. photosystem II, EC 1.10.3.9
   2 H2O, water [chloroplast] + 4 H+, proton [chloroplast] + 4 Photon [chloroplast] + 2 Plastoquinone-9 [chloroplast] + 0.00847227 prot_G00024 [chloroplast] + 0.00585607 prot_G00137 [chloroplast] + 0.00852701 prot_G00232 [chloroplast] + 0.0043989 prot_G00284 [chloroplast] + 0.00411388 prot_G00503 [chloroplast] + 0.00354605 prot_G00579 [chloroplast] + 0.0105973 prot_G00800 [chloroplast] + 0.00334461 prot_G00816 [chloroplast] + 0.00747528 prot_G01199 [chloroplast] + 0.0266649 prot_G01619 [chloroplast] + 0.0170967 prot_G01673 [chloroplast] + 0.0118793 prot_G01706 [chloroplast] + 0.0033811 prot_G01740 [chloroplast] + 0.0144323 prot_P56761 [chloroplast] + 0.00342562 prot_P56779 [chloroplast] + 0.00150243 prot_P56781 [chloroplast] + 0.0025454 prot_P56782 [chloroplast] + 0.00239724 prot_P56790 [chloroplast] + 0.00163125 prot_P60129 [chloroplast] + 0.00139477 prot_P61839 [chloroplast] + 0.00161446 prot_P62095 [chloroplast] + 0.00152104 prot_P62100 [chloroplast] + 0.00138054 prot_P62109 [chloroplast] + 0.00172321 prot_P62113 [chloroplast] => O2, oxygen [chloroplast] + 4 H+, proton [thylakoidLumen] + 2 Plastoquinol-9 [chloroplast]
   Genes: ATTanz_1_CG10190 and ATTanz_1_CG10500 and ATTanz_1_CG11160 and ATTanz_1_CG11250 and ATTanz_1_1G15490 and ATTanz_1_1G42390 and ATTanz_1_1G59910 and ATTanz_1_1G70640 and ATTanz_1_2G14190 and ATTanz_1_2G29960 and ATTanz_1_3G30260 and ATTanz_1_3G46540 and ATTanz_1_4G14150 and AtCg00070 and AtCg00080 and AtCg00220 and AtCg00270 and AtCg00300 and AtCg00550 and AtCg00560 and AtCg00570 and AtCg00580 and AtCg00690 and AtCg00700

3640. photosystem II, EC 1.10.3.9
   2 H2O, water [chloroplast] + 4 H+, proton [chloroplast] + 4 Photon [chloroplast] + 2 Plastoquinone-9 [chloroplast] + 0.00847227 prot_G00024 [chloroplast] + 0.00585607 prot_G00137 [chloroplast] + 0.00852701 prot_G00232 [chloroplast] + 0.0043989 prot_G00284 [chloroplast] + 0.00411388 prot_G00503 [chloroplast] + 0.00354605 prot_G00579 [chloroplast] + 0.0105973 prot_G00800 [chloroplast] + 0.00334461 prot_G00816 [chloroplast] + 0.00747528 prot_G01199 [chloroplast] + 0.0266649 prot_G01619 [chloroplast] + 0.0033811 prot_G01664 [chloroplast] + 0.0118793 prot_G01706 [chloroplast] + 0.0170967 prot_G01717 [chloroplast] + 0.0144323 prot_P56761 [chloroplast] + 0.00342562 prot_P56779 [chloroplast] + 0.00150243 prot_P56781 [chloroplast] + 0.0025454 prot_P56782 [chloroplast] + 0.00239724 prot_P56790 [chloroplast] + 0.00163125 prot_P60129 [chloroplast] + 0.00139477 prot_P61839 [chloroplast] + 0.00161446 prot_P62095 [chloroplast] + 0.00152104 prot_P62100 [chloroplast] + 0.00138054 prot_P62109 [chloroplast] + 0.00172321 prot_P62113 [chloroplast] => O2, oxygen [chloroplast] + 4 H+, proton [thylakoidLumen] + 2 Plastoquinol-9 [chloroplast]
   Genes: ATTanz_1_CG10190 and ATTanz_1_CG10500 and ATTanz_1_CG11150 and ATTanz_1_CG11260 and ATTanz_1_1G15490 and ATTanz_1_1G42390 and ATTanz_1_1G59910 and ATTanz_1_1G70640 and ATTanz_1_2G14190 and ATTanz_1_2G29960 and ATTanz_1_3G30260 and ATTanz_1_3G46540 and ATTanz_1_4G14150 and AtCg00070 and AtCg00080 and AtCg00220 and AtCg00270 and AtCg00300 and AtCg00550 and AtCg00560 and AtCg00570 and AtCg00580 and AtCg00690 and AtCg00700

3641. photosystem II, EC 1.10.3.9
   2 H2O, water [chloroplast] + 4 H+, proton [chloroplast] + 4 Photon [chloroplast] + 2 Plastoquinone-9 [chloroplast] + 0.00847227 prot_G00024 [chloroplast] + 0.00585607 prot_G00137 [chloroplast] + 0.00852701 prot_G00232 [chloroplast] + 0.0043989 prot_G00284 [chloroplast] + 0.00411388 prot_G00503 [chloroplast] + 0.00354605 prot_G00579 [chloroplast] + 0.0105973 prot_G00800 [chloroplast] + 0.00334461 prot_G00816 [chloroplast] + 0.00747528 prot_G01199 [chloroplast] + 0.0118793 prot_G01575 [chloroplast] + 0.0266649 prot_G01619 [chloroplast] + 0.0033811 prot_G01636 [chloroplast] + 0.0170967 prot_G01731 [chloroplast] + 0.0144323 prot_P56761 [chloroplast] + 0.00342562 prot_P56779 [chloroplast] + 0.00150243 prot_P56781 [chloroplast] + 0.0025454 prot_P56782 [chloroplast] + 0.00239724 prot_P56790 [chloroplast] + 0.00163125 prot_P60129 [chloroplast] + 0.00139477 prot_P61839 [chloroplast] + 0.00161446 prot_P62095 [chloroplast] + 0.00152104 prot_P62100 [chloroplast] + 0.00138054 prot_P62109 [chloroplast] + 0.00172321 prot_P62113 [chloroplast] => O2, oxygen [chloroplast] + 4 H+, proton [thylakoidLumen] + 2 Plastoquinol-9 [chloroplast]
   Genes: ATTanz_1_CG10110 and ATTanz_1_CG10500 and ATTanz_1_CG11040 and ATTanz_1_CG11450 and ATTanz_1_1G15490 and ATTanz_1_1G42390 and ATTanz_1_1G59910 and ATTanz_1_1G70640 and ATTanz_1_2G14190 and ATTanz_1_2G29960 and ATTanz_1_3G30260 and ATTanz_1_3G46540 and ATTanz_1_4G14150 and AtCg00070 and AtCg00080 and AtCg00220 and AtCg00270 and AtCg00300 and AtCg00550 and AtCg00560 and AtCg00570 and AtCg00580 and AtCg00690 and AtCg00700

3642. photosystem II, EC 1.10.3.9
   2 H2O, water [chloroplast] + 4 H+, proton [chloroplast] + 4 Photon [chloroplast] + 2 Plastoquinone-9 [chloroplast] + 0.00847227 prot_G00024 [chloroplast] + 0.00585607 prot_G00137 [chloroplast] + 0.00852701 prot_G00232 [chloroplast] + 0.0043989 prot_G00284 [chloroplast] + 0.00411388 prot_G00503 [chloroplast] + 0.00354605 prot_G00579 [chloroplast] + 0.0105973 prot_G00800 [chloroplast] + 0.00334461 prot_G00816 [chloroplast] + 0.00747528 prot_G01199 [chloroplast] + 0.0118793 prot_G01575 [chloroplast] + 0.0170967 prot_G01601 [chloroplast] + 0.0266649 prot_G01619 [chloroplast] + 0.0033811 prot_G01722 [chloroplast] + 0.0144323 prot_P56761 [chloroplast] + 0.00342562 prot_P56779 [chloroplast] + 0.00150243 prot_P56781 [chloroplast] + 0.0025454 prot_P56782 [chloroplast] + 0.00239724 prot_P56790 [chloroplast] + 0.00163125 prot_P60129 [chloroplast] + 0.00139477 prot_P61839 [chloroplast] + 0.00161446 prot_P62095 [chloroplast] + 0.00152104 prot_P62100 [chloroplast] + 0.00138054 prot_P62109 [chloroplast] + 0.00172321 prot_P62113 [chloroplast] => O2, oxygen [chloroplast] + 4 H+, proton [thylakoidLumen] + 2 Plastoquinol-9 [chloroplast]
   Genes: ATTanz_1_CG10110 and ATTanz_1_CG10500 and ATTanz_1_CG11030 and ATTanz_1_CG11460 and ATTanz_1_1G15490 and ATTanz_1_1G42390 and ATTanz_1_1G59910 and ATTanz_1_1G70640 and ATTanz_1_2G14190 and ATTanz_1_2G29960 and ATTanz_1_3G30260 and ATTanz_1_3G46540 and ATTanz_1_4G14150 and AtCg00070 and AtCg00080 and AtCg00220 and AtCg00270 and AtCg00300 and AtCg00550 and AtCg00560 and AtCg00570 and AtCg00580 and AtCg00690 and AtCg00700

3643. photosystem II, EC 1.10.3.9
   2 H2O, water [chloroplast] + 4 H+, proton [chloroplast] + 4 Photon [chloroplast] + 2 Plastoquinone-9 [chloroplast] + 0.00847227 prot_G00024 [chloroplast] + 0.00585607 prot_G00137 [chloroplast] + 0.00852701 prot_G00232 [chloroplast] + 0.0043989 prot_G00284 [chloroplast] + 0.00411388 prot_G00503 [chloroplast] + 0.00354605 prot_G00579 [chloroplast] + 0.0105973 prot_G00800 [chloroplast] + 0.00334461 prot_G00816 [chloroplast] + 0.00747528 prot_G01199 [chloroplast] + 0.0106965 prot_G01588 [chloroplast] + 0.0033811 prot_G01636 [chloroplast] + 0.0266649 prot_G01698 [chloroplast] + 0.0170967 prot_G01717 [chloroplast] + 0.0144323 prot_P56761 [chloroplast] + 0.00342562 prot_P56779 [chloroplast] + 0.00150243 prot_P56781 [chloroplast] + 0.0025454 prot_P56782 [chloroplast] + 0.00239724 prot_P56790 [chloroplast] + 0.00163125 prot_P60129 [chloroplast] + 0.00139477 prot_P61839 [chloroplast] + 0.00161446 prot_P62095 [chloroplast] + 0.00152104 prot_P62100 [chloroplast] + 0.00138054 prot_P62109 [chloroplast] + 0.00172321 prot_P62113 [chloroplast] => O2, oxygen [chloroplast] + 4 H+, proton [thylakoidLumen] + 2 Plastoquinol-9 [chloroplast]
   Genes: ATTanz_1_CG10360 and ATTanz_1_CG10540 and ATTanz_1_CG11040 and ATTanz_1_CG11150 and ATTanz_1_1G15490 and ATTanz_1_1G42390 and ATTanz_1_1G59910 and ATTanz_1_1G70640 and ATTanz_1_2G14190 and ATTanz_1_2G29960 and ATTanz_1_3G30260 and ATTanz_1_3G46540 and ATTanz_1_4G14150 and AtCg00070 and AtCg00080 and AtCg00220 and AtCg00270 and AtCg00300 and AtCg00550 and AtCg00560 and AtCg00570 and AtCg00580 and AtCg00690 and AtCg00700

3644. photosystem II, EC 1.10.3.9
   2 H2O, water [chloroplast] + 4 H+, proton [chloroplast] + 4 Photon [chloroplast] + 2 Plastoquinone-9 [chloroplast] + 0.00847227 prot_G00024 [chloroplast] + 0.00585607 prot_G00137 [chloroplast] + 0.00852701 prot_G00232 [chloroplast] + 0.0043989 prot_G00284 [chloroplast] + 0.00411388 prot_G00503 [chloroplast] + 0.00354605 prot_G00579 [chloroplast] + 0.0105973 prot_G00800 [chloroplast] + 0.00334461 prot_G00816 [chloroplast] + 0.00747528 prot_G01199 [chloroplast] + 0.0106965 prot_G01588 [chloroplast] + 0.0170967 prot_G01601 [chloroplast] + 0.0266649 prot_G01698 [chloroplast] + 0.0033811 prot_G01740 [chloroplast] + 0.0144323 prot_P56761 [chloroplast] + 0.00342562 prot_P56779 [chloroplast] + 0.00150243 prot_P56781 [chloroplast] + 0.0025454 prot_P56782 [chloroplast] + 0.00239724 prot_P56790 [chloroplast] + 0.00163125 prot_P60129 [chloroplast] + 0.00139477 prot_P61839 [chloroplast] + 0.00161446 prot_P62095 [chloroplast] + 0.00152104 prot_P62100 [chloroplast] + 0.00138054 prot_P62109 [chloroplast] + 0.00172321 prot_P62113 [chloroplast] => O2, oxygen [chloroplast] + 4 H+, proton [thylakoidLumen] + 2 Plastoquinol-9 [chloroplast]
   Genes: ATTanz_1_CG10360 and ATTanz_1_CG10540 and ATTanz_1_CG11030 and ATTanz_1_CG11160 and ATTanz_1_1G15490 and ATTanz_1_1G42390 and ATTanz_1_1G59910 and ATTanz_1_1G70640 and ATTanz_1_2G14190 and ATTanz_1_2G29960 and ATTanz_1_3G30260 and ATTanz_1_3G46540 and ATTanz_1_4G14150 and AtCg00070 and AtCg00080 and AtCg00220 and AtCg00270 and AtCg00300 and AtCg00550 and AtCg00560 and AtCg00570 and AtCg00580 and AtCg00690 and AtCg00700

3645. photosystem II, EC 1.10.3.9
   2 H2O, water [chloroplast] + 4 H+, proton [chloroplast] + 4 Photon [chloroplast] + 2 Plastoquinone-9 [chloroplast] + 0.00847227 prot_G00024 [chloroplast] + 0.00585607 prot_G00137 [chloroplast] + 0.00852701 prot_G00232 [chloroplast] + 0.0043989 prot_G00284 [chloroplast] + 0.00411388 prot_G00503 [chloroplast] + 0.00354605 prot_G00579 [chloroplast] + 0.0105973 prot_G00800 [chloroplast] + 0.00334461 prot_G00816 [chloroplast] + 0.00747528 prot_G01199 [chloroplast] + 0.0033811 prot_G01568 [chloroplast] + 0.0106965 prot_G01588 [chloroplast] + 0.0170967 prot_G01673 [chloroplast] + 0.0266649 prot_G01698 [chloroplast] + 0.0144323 prot_P56761 [chloroplast] + 0.00342562 prot_P56779 [chloroplast] + 0.00150243 prot_P56781 [chloroplast] + 0.0025454 prot_P56782 [chloroplast] + 0.00239724 prot_P56790 [chloroplast] + 0.00163125 prot_P60129 [chloroplast] + 0.00139477 prot_P61839 [chloroplast] + 0.00161446 prot_P62095 [chloroplast] + 0.00152104 prot_P62100 [chloroplast] + 0.00138054 prot_P62109 [chloroplast] + 0.00172321 prot_P62113 [chloroplast] => O2, oxygen [chloroplast] + 4 H+, proton [thylakoidLumen] + 2 Plastoquinol-9 [chloroplast]
   Genes: ATTanz_1_CG10360 and ATTanz_1_CG10540 and ATTanz_1_CG10940 and ATTanz_1_CG11250 and ATTanz_1_1G15490 and ATTanz_1_1G42390 and ATTanz_1_1G59910 and ATTanz_1_1G70640 and ATTanz_1_2G14190 and ATTanz_1_2G29960 and ATTanz_1_3G30260 and ATTanz_1_3G46540 and ATTanz_1_4G14150 and AtCg00070 and AtCg00080 and AtCg00220 and AtCg00270 and AtCg00300 and AtCg00550 and AtCg00560 and AtCg00570 and AtCg00580 and AtCg00690 and AtCg00700